# Cardiolipin Biosynthesis CL(i-14:0/i-16:0/i-13:0/a-25:0) (SMP0063086, PW064045)

Organism: Homo sapiens
Category: Disease

## Reactions and transport
1. NADH + Dihydroxyacetone phosphate + Hydrogen Ion => NAD + Glycerol 3-phosphate; catalysed by Glycerol-3-phosphate dehydrogenase [NAD(+)], cytoplasmic (GPD1)
2. Isotetradecanoyl-CoA + Glycerol 3-phosphate => Coenzyme A + LPA(i-14:0/0:0); catalysed by Glycerol-3-phosphate acyltransferase 1, mitochondrial (GPAM)
3. LPA(i-14:0/0:0) + Isohexadecanoyl-CoA => Coenzyme A + PA(i-14:0/i-16:0); catalysed by 1-acyl-sn-glycerol-3-phosphate acyltransferase epsilon (AGPAT5)
4. Cytidine triphosphate + PA(i-14:0/i-16:0) => CDP-DG(i-14:0/i-16:0) + Pyrophosphate; catalysed by Phosphatidate cytidylyltransferase 2 (CDS2); EC 2.7.7.41
5. CDP-DG(i-14:0/i-16:0) + Glycerol 3-phosphate => Cytidine monophosphate + PGP(i-14:0/i-16:0); catalysed by CDP-diacylglycerol--glycerol-3-phosphate 3-phosphatidyltransferase, mitochondrial (PGS1); EC 2.7.8.5
6. Water + PGP(i-14:0/i-16:0) => PG(i-14:0/i-16:0) + Phosphate; catalysed by Phosphatidylglycerophosphatase and protein-tyrosine phosphatase 1 (PTPMT1)
7. CDP-DG(i-13:0/a-25:0) + PG(i-14:0/i-16:0) => Cytidine monophosphate + CL(i-14:0/i-16:0/i-13:0/a-25:0); catalysed by Cardiolipin synthase (CRLS1)

## Linked pathways
Glycolysis via Dihydroxyacetone phosphate

## Proteins
Phosphatidate cytidylyltransferase 2 (CDS2, O95674); Cardiolipin synthase (CRLS1, Q9UJA2); CDP-diacylglycerol--glycerol-3-phosphate 3-phosphatidyltransferase, mitochondrial (PGS1, Q32NB8); Glycerol-3-phosphate acyltransferase 1, mitochondrial (GPAM, Q9HCL2); Glycerol-3-phosphate dehydrogenase [NAD(+)], cytoplasmic (GPD1, P21695); Phosphatidylglycerophosphatase and protein-tyrosine phosphatase 1 (PTPMT1, Q8WUK0); 1-acyl-sn-glycerol-3-phosphate acyltransferase epsilon (AGPAT5, Q9NUQ2)

## Metabolites
CDP-DG(i-13:0/a-25:0); CDP-DG(i-14:0/i-16:0); CL(i-14:0/i-16:0/i-13:0/a-25:0); Coenzyme A; Cytidine monophosphate; Cytidine triphosphate; Dihydroxyacetone phosphate; Glycerol 3-phosphate; Hydrogen Ion; Isohexadecanoyl-CoA; Isotetradecanoyl-CoA; LPA(i-14:0/0:0); NAD; NADH; PA(i-14:0/i-16:0); PG(i-14:0/i-16:0); PGP(i-14:0/i-16:0); Phosphate; Pyrophosphate; Water

## Description
Cardiolipin (CL) is an important component of the inner mitochondrial membrane where it constitutes about 20% of the total lipid composition. It is essential for the optimal function of numerous enzymes that are involved in mitochondrial energy metabolism. (Wikipedia) Cardiolipin biosynthesis occurs mainly in the mitochondria, but there also exists an alternative synthesis route for CDP-diacylglycerol that takes place in the endoplasmic reticulum. This second route may supplement this pathway. All membrane-localized enzymes are coloured dark green in the image. First, dihydroxyacetone phosphate (or glycerone phosphate) from glycolysis is used by the cytosolic enzyme glycerol-3-phosphate dehydrogenase [NAD(+)] to synthesize sn-glycerol 3-phosphate. Second, the mitochondrial outer membrane enzyme glycerol-3-phosphate acyltransferase esterifies an acyl-group to the sn-1 position of sn-glycerol 3-phosphate to form 1-acyl-sn-glycerol 3-phosphate (lysophosphatidic acid or LPA). Third, the enzyme 1-acyl-sn-glycerol-3-phosphate acyltransferase converts LPA into phosphatidic acid (PA or 1,2-diacyl-sn-glycerol 3-phosphate) by esterifying an acyl-group to the sn-2 position of the glycerol backbone. PA is then transferred to the inner mitochondrial membrane to continue cardiolipin synthesis. Fourth, magnesium-dependent phosphatidate cytidylyltransferase catalyzes the conversion of PA into CDP-diacylglycerol. Fifth, CDP-diacylglycerol--glycerol-3-phosphate 3-phosphatidyltransferase synthesizes phosphatidylglycerophosphate (PGP). Sixth, phosphatidylglycerophosphatase and protein-tyrosine phosphatase dephosphorylates PGP to form phosphatidylglycerol (PG). Last, cardiolipin synthase catalyzes the synthesis of cardiolipin by transferring a phosphatidyl group from a second CDP-diacylglycerol to PG. It requires a divalent metal cation cofactor. Newly synthesized cardiolipins undergo remodeling, a process carried out by the enzyme tafazzin. A mutated tafazzin gene disrupts this post-synthetic remodeling and causes Barth syndrome (BTHS), an X-linked human disease (PMID: 16973164). BTHS patients seem to lack acyl specificity and consequently, many potential cardiolipin species can exist (PMID: 16226238).

## References
PMID 16678169, PMID 21173190, PMID 22409430, PMID 18238778, PMID 16460752, PMID 24549054, PMID 7772607, PMID 14702039, PMID 17974005